A KEGG organism pathway
Organism: Pseudomonas putida DLL-E4 (Prokaryotes > Bacteria > other Gammaproteobacteria > Pseudomonas)
Projected from a reference pathway through KEGG orthologs, so not all of it need apply to this organism.

Genes
* DW66_r002: 16S ribosomal RNA [K01977]
* DW66_r005: 16S ribosomal RNA [K01977]
* DW66_r008: 16S ribosomal RNA [K01977]
* DW66_r013: 16S ribosomal RNA [K01977]
* DW66_r016: 16S ribosomal RNA [K01977]
* DW66_r003: 23S ribosomal RNA [K01980]
* DW66_r006: 23S ribosomal RNA [K01980]
* DW66_r009: 23S ribosomal RNA [K01980]
* DW66_r012: 23S ribosomal RNA [K01980]
* DW66_r015: 23S ribosomal RNA [K01980]
* DW66_r001: 5S ribosomal RNA [K01985]
* DW66_r004: 5S ribosomal RNA [K01985]
* DW66_r007: 5S ribosomal RNA [K01985]
* DW66_r010: 5S ribosomal RNA [K01985]
* DW66_r011: 5S ribosomal RNA [K01985]
* DW66_r014: 5S ribosomal RNA [K01985]
* DW66_1702: 30S ribosomal protein S1 [K02945]
* DW66_1136: 30S ribosomal protein S2 [K02967]
* DW66_1470: 30S ribosomal protein S2 [K02967]
* DW66_0470: ribosomal protein S3 [K02982]
* DW66_0488: 30S ribosomal protein S4 [K02986]
* DW66_0481: 30S ribosomal protein S5 [K02988]
* DW66_5113: 30S ribosomal protein S6 [K02990]
* DW66_0459: protein RpsG [K02992]
* DW66_0478: 30S ribosomal protein S8 [K02994]
* DW66_4767: 30S ribosomal protein S9 [K02996]
* DW66_0463: 30S ribosomal protein S10 [K02946]
* DW66_0487: 30S ribosomal protein S11 [K02948]
* DW66_0458: 30S ribosomal protein S12 [K02950]
* DW66_0486: 30S ribosomal protein S13 [K02952]
* DW66_0477: 30S ribosomal protein S14 [K02954]
* DW66_4947: ribosomal protein S15 [K02956]
* DW66_1062: 30S ribosomal protein S16 [K02959]
* DW66_1395: 30S ribosomal protein S16 [K02959]
* DW66_0473: 30S ribosomal protein S17 [K02961]
* DW66_5112: 30S ribosomal protein S18 [K02963]
* DW66_0468: 30S ribosomal protein S19 [K02965]
* DW66_0618: 30S ribosomal protein S20 [K02968]
* DW66_0398: 30S ribosomal protein S21 [K02970]
* DW66_0453: 50S ribosomal protein L1 [K02863]
* DW66_0467: 50S ribosomal protein L2 [K02886]
* DW66_0464: ribosomal protein L3 [K02906]
* DW66_0465: 50S ribosomal protein L4 [K02926]
* DW66_0476: 50S ribosomal protein L5 [K02931]
* DW66_0479: 50S ribosomal protein L6 [K02933]
* DW66_5110: 50S ribosomal protein L9 [K02939]
* DW66_0454: 50S ribosomal protein L10 [K02864]
* DW66_0452: 50S ribosomal protein L11 [K02867]
* DW66_0455: 50S ribosomal protein L7/L12 [K02935]
* DW66_4768: 50S ribosomal protein L13 [K02871]
* DW66_0474: 50S ribosomal protein L14 [K02874]
* DW66_0483: 50S ribosomal protein L15 [K02876]
* DW66_0471: 50S ribosomal protein L16 [K02878]
* DW66_0490: 50S ribosomal protein L17 [K02879]
* DW66_0480: 50S ribosomal protein L18 [K02881]
* DW66_1065: 50S ribosomal protein L19 [K02884]
* DW66_1398: 50S ribosomal protein L19 [K02884]
* DW66_2288: 50S ribosomal protein L20 [K02887]
* DW66_0692: ribosomal protein L21 [K02888]
* DW66_0469: 50S ribosomal protein L22 [K02890]
* DW66_0466: 50S ribosomal protein L23 [K02892]
* DW66_0475: 50S ribosomal protein L24 [K02895]
* DW66_0740: 50S ribosomal protein L25/general stress protein Ctc [K02897]
* DW66_0693: 50S ribosomal protein L27 [K02899]
* DW66_5703: 50S ribosomal protein L28 [K02902]
* DW66_0472: 50S ribosomal protein L29 [K02904]
* DW66_0482: 50S ribosomal protein L30 [K02907]
* DW66_5324: 50S ribosomal protein L31 [K02909]
* DW66_1831: 50S ribosomal protein L32 [K02911]
* DW66_5702: 50S ribosomal protein L33 [K02913]
* DW66_0020: 50S ribosomal protein L34 [K02914]
* DW66_2287: ribosomal protein L35 [K02916]
* DW66_0485: Preprotein translocase subunit secY [K02919]

The pathway described above: Ribosome - Pseudomonas putida DLL-E4
KEGG pathway ppud03010
Class: Genetic Information Processing > Translation
